One subsystem of AGORA2 Streptococcus agalactiae GB00986, a genome-scale metabolic model of Streptococcus agalactiae GB00986, version 2.01: 5 reactions and 4 genes.

- Dimethylallyl diphosphate + Isopentenyl diphosphate -> Geranyl diphosphate + Diphosphate in the cytosol. Dimethylallyltranstransferase (EC 2.5.1.1), encoded by unknown genes and SAG0376_RS119760.
- Geranyl diphosphate + Isopentenyl diphosphate -> Farnesyl diphosphate + Diphosphate in the cytosol. Geranyltranstransferase (EC 2.5.1.10), encoded by unknown genes and SAG0376_RS119760) or SAG0376_RS119760.
- Farnesyl diphosphate + Isopentenyl diphosphate -> 2-trans,6-trans,10-trans-geranylgeranyl diphosphate(3-) + Diphosphate in the cytosol. Farnesyltranstransferase (EC 2.5.1.29), encoded by SAG0376_RS112390.
- Farnesyl diphosphate + Isopentenyl diphosphate -> Diphosphate + trans,trans,cis-Geranylgeranyl diphosphate in the cytosol. Farnesyltranstransferase (Trans, Trans, Cis-Geranylgeranyl Diphosphate-Generating) (EC 2.5.1.-), encoded by SAG0376_RS116155.
- proton + Nicotinamide adenine dinucleotide - reduced + O2 + squalene -> (S)-2,3-epoxysqualene + Water + Nicotinamide adenine dinucleotide in the cytosol. Squalene epoxidase (nad[c]), encoded by WP_000974723.1.

Genes: SAG0376_RS119760, SAG0376_RS112390, SAG0376_RS116155, WP_000974723.1

Subsystem: Cholesterol metabolism